One subsystem of ecModel_batch (SysBioChalmers/EnzymeConstrained_humanModels), a genome-scale metabolic model of Homo sapiens: 48 reactions and 11 genes.

- apo-[ACP] [cytosol] + CoA [cytosol] + 9.9206e-05 prot_Q9NRN7 [extracellular] → [ACP] [cytosol] + PAP [cytosol]. (No1), encoded by AASDHPPT.
- ATP + pantetheine → pmet_HMR_4715 in the mitochondria. (arm), encoded by PANK3 or PANK2 or PANK1 or PANK4.
- 0.00013103 prot_Q9H999 [extracellular] + pmet_HMR_4715 [mitochondria] → ADP [mitochondria] + H+ [mitochondria] + phosphopantetheine [mitochondria]. (No1), encoded by PANK3.
- ATP [mitochondria] + H+ [mitochondria] + phosphopantetheine [mitochondria] + 6.109e-05 prot_Q13057 [extracellular] → dephospho-CoA [mitochondria] + PPi [mitochondria]. (No1), encoded by COASY.
- ATP [mitochondria] + dephospho-CoA [mitochondria] + 6.109e-05 prot_Q13057 [extracellular] → ADP [mitochondria] + CoA [mitochondria] + H+ [mitochondria]. (No1), encoded by COASY.
- 0.00013103 prot_Q9BZ23 [extracellular] + pmet_HMR_4715 [mitochondria] → ADP [mitochondria] + H+ [mitochondria] + phosphopantetheine [mitochondria]. (No2), encoded by PANK2.
- 0.00013103 prot_Q8TE04 [extracellular] + pmet_HMR_4715 [mitochondria] → ADP [mitochondria] + H+ [mitochondria] + phosphopantetheine [mitochondria]. (No3), encoded by PANK1.
- 0.00013103 prot_Q9NVE7 [extracellular] + pmet_HMR_4715 [mitochondria] → ADP [mitochondria] + H+ [mitochondria] + phosphopantetheine [mitochondria]. (No4), encoded by PANK4.
- CoA [lysosome] + H2O [lysosome] + 1.1574e-06 prot_P11117 [extracellular] → dephospho-CoA [lysosome] + Pi [lysosome]. (No1), encoded by ACP2.
- ATP [cytosol] + dephospho-CoA [cytosol] + 6.109e-05 prot_Q13057 [extracellular] → ADP [cytosol] + CoA [cytosol] + H+ [cytosol]. (No1), encoded by COASY.
- ATP + pantetheine → pmet_HMR_4714 in the cytosol. (arm), encoded by PANK3 or PANK2 or PANK1 or PANK4.
- pmet_HMR_4714 [cytosol] + 0.00013103 prot_Q9H999 [extracellular] → ADP [cytosol] + H+ [cytosol] + phosphopantetheine [cytosol]. (No1), encoded by PANK3.
- ATP [cytosol] + H+ [cytosol] + phosphopantetheine [cytosol] + 6.109e-05 prot_Q13057 [extracellular] → dephospho-CoA [cytosol] + PPi [cytosol]. (No1), encoded by COASY.
- dephospho-CoA [cytosol] + PPi [cytosol] + 5.7238e-05 prot_Q13057 [extracellular] → ATP [cytosol] + H+ [cytosol] + phosphopantetheine [cytosol]. (reversible) (No1), encoded by COASY.
- pmet_HMR_4714 [cytosol] + 0.00013103 prot_Q9BZ23 [extracellular] → ADP [cytosol] + H+ [cytosol] + phosphopantetheine [cytosol]. (No2), encoded by PANK2.
- pmet_HMR_4714 [cytosol] + 0.00013103 prot_Q8TE04 [extracellular] → ADP [cytosol] + H+ [cytosol] + phosphopantetheine [cytosol]. (No3), encoded by PANK1.
- pmet_HMR_4714 [cytosol] + 0.00013103 prot_Q9NVE7 [extracellular] → ADP [cytosol] + H+ [cytosol] + phosphopantetheine [cytosol]. (No4), encoded by PANK4.
- H+ [cytosol] + N-pantothenoylcysteine [cytosol] + 2.1044e-05 prot_Q92947 [extracellular] → CO2 [cytosol] + pantetheine [cytosol]. (No1), encoded by GCDH.
- H2O [cytosol] + pantetheine [cytosol] + 1.6534e-05 prot_O95497 [extracellular] → cysteamine [cytosol] + pantothenate [cytosol]. (No1), encoded by VNN1.
- cysteamine [cytosol] + pantothenate [cytosol] + 1.6534e-05 prot_O95497 [extracellular] → H2O [cytosol] + pantetheine [cytosol]. (reversible) (No1), encoded by VNN1.
- ATP + pantothenate → pmet_HMR_4718 in the cytosol. (arm), encoded by PANK3 or PANK2 or PANK1 or PANK4.
- 0.00013103 prot_Q9H999 [extracellular] + pmet_HMR_4718 [cytosol] → ADP [cytosol] + D-4-phosphopantothenate [cytosol] + H+ [cytosol]. (No1), encoded by PANK3.
- CTP [cytosol] + cysteine [cytosol] + D-4-phosphopantothenate [cytosol] + 0.00052411 prot_Q9HAB8 [extracellular] → (R)-4-phosphopantothenoyl-cysteine [cytosol] + CMP [cytosol] + H+ [cytosol] + PPi [cytosol]. (No1), encoded by PPCS.
- (R)-4-phosphopantothenoyl-cysteine [cytosol] + H+ [cytosol] + 9.5785e-05 prot_Q96CD2 [extracellular] → CO2 [cytosol] + phosphopantetheine [cytosol]. (No1), encoded by PPCDC.
- (R)-4-phosphopantothenoyl-cysteine + ADP + H+ → pmet_HMR_4730 in the cytosol. (arm), encoded by PANK3 or PANK2 or PANK1 or PANK4.
- 1.0927 prot_Q9H999 [extracellular] + pmet_HMR_4730 [cytosol] → ATP [cytosol] + N-pantothenoylcysteine [cytosol]. (No1), encoded by PANK3.
- ATP + N-pantothenoylcysteine → pmet_HMR_4730_REV in the cytosol. (reversible) (arm), encoded by PANK3 or PANK2 or PANK1 or PANK4.
- 0.00013103 prot_Q9H999 [extracellular] + pmet_HMR_4730_REV [cytosol] → (R)-4-phosphopantothenoyl-cysteine [cytosol] + ADP [cytosol] + H+ [cytosol]. (reversible) (No1), encoded by PANK3.
- 0.00013103 prot_Q9BZ23 [extracellular] + pmet_HMR_4730_REV [cytosol] → (R)-4-phosphopantothenoyl-cysteine [cytosol] + ADP [cytosol] + H+ [cytosol]. (reversible) (No2), encoded by PANK2.
- 0.00013103 prot_Q8TE04 [extracellular] + pmet_HMR_4730_REV [cytosol] → (R)-4-phosphopantothenoyl-cysteine [cytosol] + ADP [cytosol] + H+ [cytosol]. (reversible) (No3), encoded by PANK1.
- 0.00013103 prot_Q9NVE7 [extracellular] + pmet_HMR_4730_REV [cytosol] → (R)-4-phosphopantothenoyl-cysteine [cytosol] + ADP [cytosol] + H+ [cytosol]. (reversible) (No4), encoded by PANK4.
- 1.0927 prot_Q9BZ23 [extracellular] + pmet_HMR_4730 [cytosol] → ATP [cytosol] + N-pantothenoylcysteine [cytosol]. (No2), encoded by PANK2.
- 1.0927 prot_Q8TE04 [extracellular] + pmet_HMR_4730 [cytosol] → ATP [cytosol] + N-pantothenoylcysteine [cytosol]. (No3), encoded by PANK1.
- 1.0927 prot_Q9NVE7 [extracellular] + pmet_HMR_4730 [cytosol] → ATP [cytosol] + N-pantothenoylcysteine [cytosol]. (No4), encoded by PANK4.
- 0.00013103 prot_Q9BZ23 [extracellular] + pmet_HMR_4718 [cytosol] → ADP [cytosol] + D-4-phosphopantothenate [cytosol] + H+ [cytosol]. (No2), encoded by PANK2.
- 0.00013103 prot_Q8TE04 [extracellular] + pmet_HMR_4718 [cytosol] → ADP [cytosol] + D-4-phosphopantothenate [cytosol] + H+ [cytosol]. (No3), encoded by PANK1.
- 0.00013103 prot_Q9NVE7 [extracellular] + pmet_HMR_4718 [cytosol] → ADP [cytosol] + D-4-phosphopantothenate [cytosol] + H+ [cytosol]. (No4), encoded by PANK4.
- (R)-4-phosphopantothenoyl-cysteine + ADP + H+ → pmet_HMR_4731 in the mitochondria. (arm), encoded by PANK3 or PANK2 or PANK1 or PANK4.
- 1.0927 prot_Q9H999 [extracellular] + pmet_HMR_4731 [mitochondria] → ATP [mitochondria] + N-pantothenoylcysteine [mitochondria]. (No1), encoded by PANK3.
- ATP + N-pantothenoylcysteine → pmet_HMR_4731_REV in the mitochondria. (reversible) (arm), encoded by PANK3 or PANK2 or PANK1 or PANK4.
- 0.00013103 prot_Q9H999 [extracellular] + pmet_HMR_4731_REV [mitochondria] → (R)-4-phosphopantothenoyl-cysteine [mitochondria] + ADP [mitochondria] + H+ [mitochondria]. (reversible) (No1), encoded by PANK3.
- (R)-4-phosphopantothenoyl-cysteine [mitochondria] + H+ [mitochondria] + 9.5785e-05 prot_Q96CD2 [extracellular] → CO2 [mitochondria] + phosphopantetheine [mitochondria]. (No1), encoded by PPCDC.
- 0.00013103 prot_Q9BZ23 [extracellular] + pmet_HMR_4731_REV [mitochondria] → (R)-4-phosphopantothenoyl-cysteine [mitochondria] + ADP [mitochondria] + H+ [mitochondria]. (reversible) (No2), encoded by PANK2.
- 0.00013103 prot_Q8TE04 [extracellular] + pmet_HMR_4731_REV [mitochondria] → (R)-4-phosphopantothenoyl-cysteine [mitochondria] + ADP [mitochondria] + H+ [mitochondria]. (reversible) (No3), encoded by PANK1.
- 0.00013103 prot_Q9NVE7 [extracellular] + pmet_HMR_4731_REV [mitochondria] → (R)-4-phosphopantothenoyl-cysteine [mitochondria] + ADP [mitochondria] + H+ [mitochondria]. (reversible) (No4), encoded by PANK4.
- 1.0927 prot_Q9BZ23 [extracellular] + pmet_HMR_4731 [mitochondria] → ATP [mitochondria] + N-pantothenoylcysteine [mitochondria]. (No2), encoded by PANK2.
- 1.0927 prot_Q8TE04 [extracellular] + pmet_HMR_4731 [mitochondria] → ATP [mitochondria] + N-pantothenoylcysteine [mitochondria]. (No3), encoded by PANK1.
- 1.0927 prot_Q9NVE7 [extracellular] + pmet_HMR_4731 [mitochondria] → ATP [mitochondria] + N-pantothenoylcysteine [mitochondria]. (No4), encoded by PANK4.

Genes: COASY, AASDHPPT, PANK3, PANK2, PANK1, PANK4, GCDH, VNN1, PPCS, PPCDC, ACP2

Subsystem: Pantothenate and CoA biosynthesis